Protein modification in Homo sapiens
Subsystem of Generic genome-scale metabolic model of Homo sapiens (QuantitativeBiology/ai-hackathon-humangem), a genome-scale metabolic model of Homo sapiens. It holds 8 reactions and 8 genes.

reaction | equation | compartment | EC | gene rule | PMID
protein-omega-N-(ADP-D-ribosyl)-L-arginine ADP-ribosylhydrolase | [protein]-omega-N-(ADP-D-ribosyl)-L-arginine + H2O -> [protein]-L-arginine + ADP-ribose | cytosol | 3.2.2.19 | ADPRH | -
Protein arginine iminohydrolase | [protein]-L-arginine + H2O -> [protein]-L-citrulline + NH4+ | cytosol | 3.5.3.15 | PADI2 or PADI3 or PADI1 or PADI4 or PADI6 | -
[protein]-L-citrulline hydrolysis | [protein]-L-citrulline + H2O -> [protein] + citrulline | cytosol | - | - | -
[protein] to [protein]-L-asparagine conversion | [protein] + asparagine -> [protein]-L-asparagine + H2O | cytosol | - | - | -
[protein] to [protein]-L-tyrosine conversion | [protein] + tyrosine -> [protein]-L-tyrosine + H2O | cytosol | - | - | -
3'-Phosphoadenylylsulfate:protein-tyrosine O-sulfotransferase | [protein]-L-tyrosine + PAPS <-> [protein]-tyrosine-O-sulfate + H+ + PAP | cytosol | 2.8.2.20 | TPST2 or TPST1 | -
[protein] to [protein]-L-arginine conversion | [protein] + arginine -> [protein]-L-arginine + H2O | cytosol | - | - | -
Nomega-(ADP-D-ribosyl)-L-arginine ADP-ribosylhydrolase | H2O + N(omega)-(ADP-D-ribosyl)-L-arginine -> ADP-ribose + arginine | cytosol | 3.2.2.19 | ADPRH | -